Path2Models BMID000000140672: genome-scale metabolic model of Truepera radiovictrix (strain DSM 17093 / CIP 108686 / LMG 22925 / RQ-24)
Generated automatically from KEGG and MetaCyc with the SuBliMinaL Toolbox for the Path2Models project (PMID 24180668). The file also holds 1806 placeholder transport steps without genes, one for each metabolite, which are not listed.

The model has 1809 reactions, 3545 metabolites and 1273 genes. Metabolites by compartment: intracellular 1756, extracellular 1756, biomass 33.
The model assigns no subsystems; reactions are grouped by the KEGG pathway of their KEGG reaction, so a group may be only a fragment of its pathway. Arrows are two-way because the pipeline did not curate directions.

Subsystems (reactions, genes):
- Reactions with no subsystem: 650, 402
- Purine metabolism: 97, 115
- Pyrimidine metabolism: 75, 75
- Arginine and proline metabolism: 53, 78
- Fatty acid biosynthesis: 46, 17
- Glycolysis / Gluconeogenesis: 40, 70
- Pyruvate metabolism: 40, 62
- Porphyrin and chlorophyll metabolism: 39, 49
- Cysteine and methionine metabolism: 36, 37
- Amino sugar and nucleotide sugar metabolism: 35, 50
- Glycine, serine and threonine metabolism: 31, 54
- Carbon fixation pathways in prokaryotes: 30, 58
- Glyoxylate and dicarboxylate metabolism: 30, 38
- Alanine, aspartate and glutamate metabolism: 29, 45
- Phenylalanine, tyrosine and tryptophan biosynthesis: 29, 45
- Valine, leucine and isoleucine degradation: 28, 32
- Fatty acid degradation: 27, 28
- Aminoacyl-tRNA biosynthesis: 26, 57
- Methane metabolism: 25, 58
- Citrate cycle (TCA cycle): 25, 34
- Tyrosine metabolism: 25, 18
- Starch and sucrose metabolism: 24, 30
- Galactose metabolism: 24, 19
- Valine, leucine and isoleucine biosynthesis: 24, 25
- Pentose phosphate pathway: 23, 45
- Tryptophan metabolism: 23, 23
- Fructose and mannose metabolism: 22, 26
- Butanoate metabolism: 22, 36
- One carbon pool by folate: 22, 20
- Phenylalanine metabolism: 21, 32
- Carbon fixation in photosynthetic organisms: 20, 30
- Propanoate metabolism: 20, 25
- Nicotinate and nicotinamide metabolism: 20, 21
- Folate biosynthesis: 20, 18
- Fatty acid elongation: 19, 11
- Terpenoid backbone biosynthesis: 19, 21
- Ubiquinone and other terpenoid-quinone biosynthesis: 18, 17
- Pantothenate and CoA biosynthesis: 18, 25
- Lysine biosynthesis: 18, 28
- Histidine metabolism: 18, 28
- Pentose and glucuronate interconversions: 17, 20
- Vitamin B6 metabolism: 16, 7
- Peptidoglycan biosynthesis: 15, 21
- Glutathione metabolism: 14, 15
- Sulfur metabolism: 14, 16
- Inositol phosphate metabolism: 13, 12
- Benzoate degradation: 13, 19
- Glycerolipid metabolism: 13, 21
- Glycerophospholipid metabolism: 12, 18
- Riboflavin metabolism: 12, 11
- Carotenoid biosynthesis: 12, 6
- beta-Alanine metabolism: 11, 16
- Cyanoamino acid metabolism: 11, 8
- Biosynthesis of unsaturated fatty acids: 10, 12
- Nitrogen metabolism: 10, 14
- Selenocompound metabolism: 10, 9
- Biotin metabolism: 10, 6
- Streptomycin biosynthesis: 9, 13
- alpha-Linolenic acid metabolism: 9, 9
- Lysine degradation: 7, 13
- Chlorocyclohexane and chlorobenzene degradation: 7, 4
- Lipopolysaccharide biosynthesis: 7, 6
- Dioxin degradation: 7, 6
- Chloroalkane and chloroalkene degradation: 7, 7
- Thiamine metabolism: 7, 5
- Aminobenzoate degradation: 6, 8
- D-Glutamine and D-glutamate metabolism: 6, 14
- Geraniol degradation: 6, 7
- Steroid degradation: 6, 0
- Taurine and hypotaurine metabolism: 5, 12
- C5-Branched dibasic acid metabolism: 5, 9
- Xylene degradation: 5, 6
- Ascorbate and aldarate metabolism: 4, 7
- Polyketide sugar unit biosynthesis: 4, 6
- Toluene degradation: 4, 4
- Lipoic acid metabolism: 4, 2
- Synthesis and degradation of ketone bodies: 3, 4
- Glucosinolate biosynthesis: 3, 3
- Isoquinoline alkaloid biosynthesis: 3, 4
- Butirosin and neomycin biosynthesis: 3, 2
- Limonene and pinene degradation: 3, 4
- Retinol metabolism: 3, 5
- Penicillin and cephalosporin biosynthesis: 2, 2
- Novobiocin biosynthesis: 2, 5
- Tropane, piperidine and pyridine alkaloid biosynthesis: 2, 4
- Styrene degradation: 2, 4
- Caprolactam degradation: 2, 4
- Fluorobenzoate degradation: 2, 1
- Phosphonate and phosphinate metabolism: 2, 2
- D-Alanine metabolism: 2, 4
- Naphthalene degradation: 2, 3
- Ethylbenzene degradation: 2, 3
- Phenylpropanoid biosynthesis: 2, 1
- Benzoxazinoid biosynthesis: 1, 3
- Biosynthesis of vancomycin group antibiotics: 1, 2
- Tetracycline biosynthesis: 1, 4
- Aflatoxin biosynthesis: 1, 4
- Arachidonic acid metabolism: 1, 2
- Zeatin biosynthesis: 1, 1
- Biosynthesis of ansamycins: 1, 1
- Caffeine metabolism: 1, 1
- Linoleic acid metabolism: 1, 1
- Polycyclic aromatic hydrocarbon degradation: 1, 0
- Sesquiterpenoid and triterpenoid biosynthesis: 1, 0
- Insect hormone biosynthesis: 1, 0
- Atrazine degradation: 1, 1
- Biosynthesis of type II polyketide products: 1, 1
- Ether lipid metabolism: 1, 1

Biomass reaction BIOMASS_REACTION: glycine + L-tyrosine zwitterion + L-aspartate(1-) + L-lysinium(1+) + L-threonine zwitterion + L-isoleucine zwitterion + L-leucine zwitterion + L-valine zwitterion + L-argininium(1+) + L-asparagine zwitterion + glutamate(1-) + L-glutamine zwitterion + L-proline + L-histidine zwitterion + L-alanine zwitterion + L-serine + L-cysteine zwitterion + L-methionine zwitterion + L-phenylalanine + L-tryptophan zwitterion + AMP + GMP(3-) + CMP + UMP(2-) + dAMP + dGMP(2-) + dCMP(2-) + dTMP + glycogen + ATP => ADP + phosphate + biomass